Pentose phosphate pathway in an organism or community that the file does not name
Subsystem of Streptococcus_SEED_model (SizheQiu/MetaStLbCom), a genome-scale metabolic model of an organism or community that the file does not name. It holds 7 reactions and 9 genes.
The model file names no subsystems; reactions are grouped by the subsystem or pathway that their identifiers have in BiGG, VMH, KEGG or MetaCyc, so a group may be only a fragment of its pathway.

reaction | equation | compartment | EC | gene rule | PMID
D-Ribulose-5-phosphate 3-epimerase | D-Ribulose5-phosphate <-> D-Xylulose5-phosphate | cytosol_0 | 5.1.3.1 | s1_NODE_43_length_15587_cov_1191.248549_10 or s1_NODE_28_length_29933_cov_865.673466_12 | -
Sedoheptulose 7 phosphate D glyceraldehyde 3 phosphate glycolaldehyde transferase | Glyceraldehyde3-phosphate + Sedoheptulose7-phosphate <-> ribose-5-phosphate + D-Xylulose5-phosphate | cytosol_0 | 2.2.1.1 | s1_NODE_35_length_22482_cov_1078.121892_13 | -
ATP D ribose 5 phosphate diphosphotransferase | ATP + ribose-5-phosphate <-> AMP + H+ + PRPP | cytosol_0 | 2.7.6.1 | s1_NODE_11_length_48949_cov_883.569672_12 or s1_NODE_44_length_15349_cov_1605.284377_12 | -
D-Ribose 1,5-phosphomutase | Ribose 1-phosphate <-> ribose-5-phosphate | cytosol_0 | 5.4.2.2, 5.4.2.7 | s1_NODE_6_length_69247_cov_760.487431_40 | -
ATP R glycerate 2 phosphotransferase | ATP + Glycerate <-> ADP + H+ + 2-Phospho-D-glycerate | cytosol_0 | 2.7.1.-, 2.7.1.165, 2.7.1.31 | s1_NODE_17_length_39562_cov_878.480866_22 | -
2-Deoxy-D-ribose 1-phosphate 1,5-phosphomutase | deoxyribose-1-phosphate <-> deoxyribose-5-phosphate | cytosol_0 | 5.4.2.7 | s1_NODE_6_length_69247_cov_760.487431_40 | -
2 deoxy D ribose 5 phosphate acetaldehyde lyase D glyceraldehyde 3 phosphate forming | deoxyribose-5-phosphate <-> Acetaldehyde + Glyceraldehyde3-phosphate | cytosol_0 | 4.1.2.4 | s1_NODE_26_length_30442_cov_756.778561_15 or s1_NODE_26_length_30442_cov_756.778561_14 | -

Genes: s1_NODE_43_length_15587_cov_1191.248549_10, s1_NODE_28_length_29933_cov_865.673466_12, s1_NODE_17_length_39562_cov_878.480866_22, s1_NODE_6_length_69247_cov_760.487431_40, s1_NODE_26_length_30442_cov_756.778561_15, s1_NODE_26_length_30442_cov_756.778561_14, s1_NODE_11_length_48949_cov_883.569672_12, s1_NODE_44_length_15349_cov_1605.284377_12, s1_NODE_35_length_22482_cov_1078.121892_13